One subsystem of BC09_Re_95 (blhansen/GEM_method_review), a genome-scale metabolic model of an organism or community that the file does not name: 13 reactions and 16 genes.
The model file names no subsystems; reactions are grouped by the subsystem or pathway that their identifiers have in BiGG, VMH, KEGG or MetaCyc, so a group may be only a fragment of its pathway.

1. Lactosylceramide 4-alpha-galactosyltransferase
   beta-D-galactosyl-(1->4)-beta-D-glucosyl-(1<->1)-N-acylsphingosine + UDP-D-galactose(2-) -> proton + trihexosyl ceramide + UDP(3-)  (Golgi apparatus)
   Genes: HGNC:18149

2. Beta-1,3-galactosyltransferase 3
   trihexosyl ceramide + UDP-N-acetyl-D-galactosamine(2-) -> N-acetyl-beta-D-galactosaminyl-(1->3)-alpha-D-galactosyl-(1->4)-beta-D-galactosyl-(1->4)-beta-D-glucosylceramide + proton + UDP(3-)  (Golgi apparatus)
   Genes: HGNC:918

3. globoside alpha-1,3-N-acetylgalactosaminyltransferase 1
   N-acetyl-beta-D-galactosaminyl-(1->3)-alpha-D-galactosyl-(1->4)-beta-D-galactosyl-(1->4)-beta-D-glucosylceramide + UDP-N-acetyl-D-galactosamine(2-) -> alpha GalNAc globoside + proton + UDP(3-)  (Golgi apparatus)
   Genes: HGNC:20460

4. Arylsulfatase A
   water + sulfatide galactocerebroside -> N-acyl-beta-D-galactosylsphingosine + proton + sulfate  (lysosome)
   Genes: HGNC:713

5. Galactosylceramide sulfotransferase
   N-acyl-beta-D-galactosylsphingosine + 3'-phosphonato-5'-adenylyl sulfate(4-) -> proton + adenosine 3',5'-bismonophosphate(4-) + sulfatide galactocerebroside  (Golgi apparatus)
   Genes: HGNC:24240

6. Glucosylceramidase
   D-glucosyl-N-acylsphingosine + water -> N-acylsphingosine + D-glucopyranose  (cytoplasm)
   Genes: HGNC:4177

7. galactosidase, alpha
   Digalactosylceramide + water -> D-galactose + N-acyl-beta-D-galactosylsphingosine  (lysosome)
   Genes: HGNC:4296

8. N-acetylgalactosaminidase, alpha-
   alpha GalNAc globoside + proton + UDP(3-) -> N-acetyl-beta-D-galactosaminyl-(1->3)-alpha-D-galactosyl-(1->4)-beta-D-galactosyl-(1->4)-beta-D-glucosylceramide + UDP-N-acetyl-D-galactosamine(2-)  (lysosome)
   Genes: HGNC:7631

9. Ceramide glucosyltransferase
   N-acylsphingosine + UDP-D-glucose(2-) -> D-glucosyl-N-acylsphingosine + proton + UDP(3-)  (endoplasmic reticulum)
   Genes: HGNC:12524

10. 3-sn-phosphatidate phosphohydrolase Sphingolipid metabolism EC:3.1.3.4
   water + sphinganine 1-phosphate(1-) -> hydrogenphosphate + sphinganine(1+)  (cytoplasm)
   Genes: HGNC:17720 or HGNC:19953 or HGNC:9228 or HGNC:9229 or HGNC:9230

11. dihydrosphingosine N-acyltransferase
   fatty acyl-CoA + sphinganine(1+) -> coenzyme A(4-) + dihydroceramide + 5 proton  (cytoplasm)

12. dihydroceramide desaturase
   dihydroceramide + NADP(3-) -> N-acylsphingosine + proton + NADPH(4-)  (cytoplasm)
   Genes: HGNC:13709 or HGNC:13709 or HGNC:20113

13. RE2675
   dihydroceramide + proton + NADH(2-) + dioxygen -> N-acylsphingosine + 2 water + NAD(1-)  (cytoplasm)

Genes: HGNC:18149, HGNC:713, HGNC:918, HGNC:13709, HGNC:20113, HGNC:24240, HGNC:4177, HGNC:20460, HGNC:4296, HGNC:7631, HGNC:12524, HGNC:17720, HGNC:19953, HGNC:9228, HGNC:9229, HGNC:9230

Subsystem: Sphingolipid metabolism